1267754.3 (emmamglass/Bacterial_Pathogens_GENRE_Database): Lysine degradation
Organism: Corynebacterium urealyticum DSM 7111
5 reactions and 8 genes.
The model file names no subsystems; reactions are grouped by the subsystem or pathway that their identifiers have in BiGG, VMH, KEGG or MetaCyc, so a group may be only a fragment of its pathway.
Gene identifiers with a prefix, such as metl:U737_16975, appear to be sequence matches in KEGG and can belong to other species.

1. glutarate-semialdehyde:NAD+ oxidoreductase, EC 1.2.1.20
   5-Oxopentanoate + H2O + NAD ⇌ Glutarate + NADH + 2 H+  (cytosol)
   Genes: metl:U737_16975 or cua:CU7111_1459 or cua:CU7111_0573 or cur:cu1756

2. 2-Oxoglutarate Dehydrogenase E1 Component, Putative / Oxoglutarate Decarboxylase, Putative / Alpha-Ketoglutaric Dehydrogenase, Putative, EC 1.2.4.2
   Lipoamide + 2-Oxoadipate ⇌ S-Glutaryldihydrolipoamide-E + CO2  (cytosol)
   Genes: cgl:NCgl1084

3. 2-oxoacid dehydrogenase family protein, EC 2.3.1.61
   Glutaryl-CoA + Dihydrolipoamide ⇌ CoA + H+ + S-Glutaryldihydrolipoamide-E  (cytosol)
   Genes: cua:CU7111_1229

4. Acetyl-CoA:N6-hydroxy-L-lysine 6-acetyltransferase, EC 2.3.1.102
   N6-Hydroxy-L-lysine + Acetyl-CoA → N6-Acetyl-N6-hydroxylysine + CoA  (cytosol)
   Genes: myo:OEM_28060

5. L-3-Aminobutyryl-CoA ammonia-lyase, EC 4.3.1.14
   L-3-Aminobutyryl-CoA → NH3 + Crotonyl-CoA  (cytosol)
   Genes: pei:H9L10_06025